Glutathione metabolism in Gardnerella vaginalis
Subsystem of 2702.179 (emmamglass/bacterialvaginosis_interactions), a genome-scale metabolic model of Gardnerella vaginalis. It holds 3 reactions and 2 genes.
The model file names no subsystems; reactions are grouped by the subsystem or pathway that their identifiers have in BiGG, VMH, KEGG or MetaCyc, so a group may be only a fragment of its pathway.
Gene identifiers with a prefix, such as gva:HMPREF0424_1149, appear to be sequence matches in KEGG and can belong to other species.

- R-S-Cysteinylglycine + H2O <-> R-S-Alanine + Glycine in the cytosol. Cytosol Aminopeptidase (EC 3.4.11.1, 3.4.11.2, 3.4.11.23), encoded by gva:HMPREF0424_1149.
- Cys-Gly + H2O <-> Glycine + L-Cysteine in the cytosol. L-cysteinylglycine dipeptidase (EC 3.4.11.1, 3.4.11.2, 3.4.11.23), encoded by gva:HMPREF0424_1149.
- Cadaverine + S-Adenosylmethioninamine <-> Aminopropylcadaverine + H+ + 5-Methylthioadenosine in the cytosol. S-adenosylmethioninamine:cadaverine 3-aminopropyltransferase (EC 2.5.1.16), encoded by dat:HRM2_06250.